AGORA2 Bifidobacterium longum infantis ATCC 15697: Cell wall biosynthesis
Organism: Bifidobacterium longum infantis ATCC 15697
33 reactions and 15 genes.

1. CDP-glycerol polyglycerophosphate glycerophosphotransferase (CDPGLYCGPT)
   N-Acetyl-beta-D-mannosaminyl-1,4-N-acetyl-D- glucosaminyldiphosphoundecaprenol + 45 CDPglycerol <-> 45 CMP + 45 H+ + Prenol-45n teichoic acid  (cytosol)

2. D-alanine-polyphosphoribitol ligase (ALAPGPL)
   45 D-alanine + 45 ATP + Prenol-45n teichoic acid -> 45 AMP + 45 H2O + 45 Diphosphate + Prenol-45n teichoic acid-alanine substituted  (cytosol)

3. Teichoic acid D-alanine substituted export (TECAAE)
   Peptidoglycan polymer (n-1 subunits) + Prenol-45n teichoic acid-alanine substituted <-> glycerol teichoic acid (n=45), linked, D-ala substituted + Undecaprenyl phosphate  (cytosol)
   Genes: 391904.5.peg.2401

4. UDP-N-acetylglucosamine:undecaprenylphosphate N-acetylglucosamine -1-phosphate transferase (ACGAMT), EC 2.7.8.33
   UDP-N-acetyl-alpha-D-glucosamine(2-) + Undecaprenyl phosphate -> UMP + Undecaprenyl diphospho N-acetyl-glucosamine  (cytosol)
   Genes: 391904.5.peg.568

5. Minor teichoic acid synthesis (n=30) (TECA4S)
   H2O + 30 UDP-N-acetyl-D-galactosamine(2-) + 30 UDPglucose <-> minor teichoic acid (acetylgalactosamine glucose phosphate, n=30) + 30 UDP + 30 UMP  (cytosol)

6. phospho-N-acetylmuramoyl-pentapeptide-transferase (gamma-glutamate) (PAPPT2), EC 2.7.8.13
   UDP-N-acetylmuramoyl-L-alanyl-gamma-D-glutamyl-L-lysyl-D-alanyl-D-alanine + Undecaprenyl phosphate -> Undecaprenyl-diphospho-N-acetylmuramoyl-L-alanyl-gamma-D-glutamyl-L-lysyl-D-alanyl-D-alanine + UMP  (cytosol)
   Genes: 391904.5.peg.854

7. UDP-N-acetylglucosamine-N-acetylmuramyl-(pentapeptide)pyrophosphoryl-undecaprenol N-acetylglucosamine transferase (UAGPT2), EC 2.4.1.227
   Undecaprenyl-diphospho-N-acetylmuramoyl-L-alanyl-gamma-D-glutamyl-L-lysyl-D-alanyl-D-alanine + UDP-N-acetyl-alpha-D-glucosamine(2-) -> H+ + Undecaprenyl-diphospho-N-acetylmuramoyl-(N-acetylglucosamine)-L-alanyl-gamma-D-glutamyl-L-lysyl-D-alanyl-D-alanine + UDP  (cytosol)
   Genes: 391904.5.peg.857

8. glutamine synthetase (uaaGgla) (GLNSP2), EC 6.3.1.2
   ATP + Ammonium + Undecaprenyl-diphospho-N-acetylmuramoyl-(N-acetylglucosamine)-L-alanyl-gamma-D-glutamyl-L-lysyl-D-alanyl-D-alanine -> ADP + H+ + phosphate + Undecaprenyl-diphospho-N-acetylmuramoyl-(N-acetylglucosamine)-L-alanyl-D-isoglutaminyl-L-lysyl-D-alanyl-D-alanine  (cytosol)
   Genes: 391904.5.peg.1898 or 391904.5.peg.830

9. phospho-N-acetylmuramoyl-pentapeptide-transferase (meso-2,6-diaminopimelate) (PAPPT3), EC 2.7.8.13
   Undecaprenyl phosphate + UDP-N-acetylmuramoyl-L-alanyl-D-glutamyl-meso-2,6-diaminopimeloyl-D-alanyl-D-alanine -> Undecaprenyl-diphospho-N-acetylmuramoyl-L-alanyl-D-glutamyl-meso-2,6-diaminopimeloyl-D-alanyl-D-alanine + UMP  (cytosol)
   Genes: 391904.5.peg.854

10. UDP-N-acetylglucosamine-N-acetylmuramyl-(pentapeptide)pyrophosphoryl-undecaprenol N-acetylglucosamine transferase (UAGPT3), EC 2.4.1.227
   UDP-N-acetyl-alpha-D-glucosamine(2-) + Undecaprenyl-diphospho-N-acetylmuramoyl-L-alanyl-D-glutamyl-meso-2,6-diaminopimeloyl-D-alanyl-D-alanine -> H+ + Undecaprenyl-diphospho-N-acetylmuramoyl-(N-acetylglucosamine)-L-ala-D-glu-meso-2,6-diaminopimeloyl-D-ala-D-ala + UDP  (cytosol)
   Genes: 391904.5.peg.857

11. glutamine synthetase (uaagmda) (GLNSP3), EC 6.3.1.2
   ATP + Ammonium + Undecaprenyl-diphospho-N-acetylmuramoyl-(N-acetylglucosamine)-L-ala-D-glu-meso-2,6-diaminopimeloyl-D-ala-D-ala -> ADP + H+ + phosphate + Undecaprenyl-diphospho-N-acetylmuramoyl-(N-acetylglucosamine)-L-alanyl-D-glutaminyl-meso-2,6-diaminopimeloyl-D-alanyl-D-alanine  (cytosol)
   Genes: 391904.5.peg.1898 or 391904.5.peg.830

12. Peptidoglycan subunit synthesis (PEPGLY)
   Peptidoglycan polymer (n-1 subunits) + H+ + Undecaprenyl-diphospho-N-acetylmuramoyl-(N-acetylglucosamine)-L-ala-D-glu-meso-2,6-diaminopimeloyl-D-ala-D-ala -> Peptidoglycan polymer (n subunits) + CO2 + Undecaprenyl diphosphate  (cytosol)
   Genes: 391904.5.peg.171

13. undecaprenyl-diphosphatase (UDCPDP), EC 3.6.1.27
   H2O + Undecaprenyl diphosphate -> H+ + phosphate + Undecaprenyl phosphate  (cytosol)
   Genes: 391904.5.peg.1147

14. Teichoic acid glucose substituted export (TECAGE)
   Peptidoglycan polymer (n-1 subunits) + Prenol-45n teichoic acid-glucose substituted <-> glycerol teichoic acid (n=45), linked, glucose substituted + Undecaprenyl phosphate  (cytosol)
   Genes: 391904.5.peg.2401

15. Teichoic acid unsubstituted export (TECAUE)
   Peptidoglycan polymer (n-1 subunits) + Prenol-45n teichoic acid <-> glycerol teichoic acid (n=45), linked, unsubstituted + Undecaprenyl phosphate  (cytosol)
   Genes: 391904.5.peg.2401

16. Polyglycerol-phosphate alpha-glucosyltransferase (PGPGT)
   Prenol-45n teichoic acid + 45 UDPglucose <-> 45 H+ + Prenol-45n teichoic acid-glucose substituted + 45 UDP  (cytosol)

17. glucosamine-1-phosphate N-acetyltransferase (G1PACT), EC 2.3.1.157
   Acetyl-CoA + D-Glucosamine 1-phosphate -> N-Acetyl-D-glucosamine 1-phosphate + CoA + H+  (cytosol)
   Genes: 391904.8.1797_5_4.peg

18. glutamine synthetase (uaaAgld) (GLNSP1), EC 6.3.1.2
   ATP + Ammonium + Undecaprenyl-diphospho-N-acetylmuramoyl-(N-acetylglucosamine)-L-alanyl-D-glutamyl-L-lysyl-D-alanyl-D-alanine -> ADP + H+ + phosphate + Undecaprenyl-diphospho-N-acetylmuramoyl-(N-acetylglucosamine)-L-alanyl-D-glutaminyl-L-lysyl-D-alanyl-D-alanine  (cytosol)
   Genes: 391904.5.peg.1898 or 391904.5.peg.830

19. phosphoglucosamine mutase (PGAMT), EC 5.4.2.10
   D-Glucosamine 1-phosphate <-> D-Glucosamine 6-phosphate  (cytosol)
   Genes: 391904.8.2115_3.peg

20. myristoyl-lipoteichoic acid synthesis (n=24), linked, N-acetylglucosamine substituted (TECA5S140), EC 2.7.8.-
   Myristoyllipoteichoic acid (n=24), linked, unsubstituted + 24 UDP-N-acetyl-alpha-D-glucosamine(2-) <-> 24 H+ + Myristoyllipoteichoic acid (n=24), linked, N-acetyl-D-glucosamine + 24 UDP  (cytosol)
   Genes: 391904.5.peg.568

21. palmitoyl-lipoteichoic acid synthesis (n=24), linked, N-acetylglucosamine substituted (TECA5S160), EC 2.7.8.-
   Palmitoyllipoteichoic acid (n=24), linked, unsubstituted + 24 UDP-N-acetyl-alpha-D-glucosamine(2-) <-> 24 H+ + Palmitoyllipoteichoic acid (n=24), linked, N-acetyl-D-glucosamine + 24 UDP  (cytosol)
   Genes: 391904.5.peg.568

22. stearoyl-lipoteichoic acid synthesis (n=24), linked, N-acetylglucosamine substituted (TECA5S180), EC 2.7.8.-
   Stearoyllipoteichoic acid (n=24), linked, unsubstituted + 24 UDP-N-acetyl-alpha-D-glucosamine(2-) <-> 24 H+ + Stearoyllipoteichoic acid (n=24), linked, N-acetyl-D-glucosamine + 24 UDP  (cytosol)
   Genes: 391904.5.peg.568

23. anteisopentadecanoyl-lipoteichoic acid synthesis (n=24), linked, N-acetylglucosamine substituted (TECA5SAI15), EC 2.7.8.-
   Anteisopentadecanoyllipoteichoic acid (n=24), linked, unsubstituted + 24 UDP-N-acetyl-alpha-D-glucosamine(2-) <-> Anteisopentadecanoyllipoteichoic acid (n=24), linked, N-acetyl-D-glucosamine + 24 H+ + 24 UDP  (cytosol)
   Genes: 391904.5.peg.568

24. anteisoheptadecanoyl-lipoteichoic acid synthesis (n=24), linked, N-acetylglucosamine substituted (TECA5SAI17), EC 2.7.8.-
   Anteisoheptadecanoyllipoteichoic acid (n=24), linked, unsubstituted + 24 UDP-N-acetyl-alpha-D-glucosamine(2-) <-> Anteisoheptadecanoyllipoteichoic acid (n=24), linked, N-acetyl-D-glucosamine + 24 H+ + 24 UDP  (cytosol)
   Genes: 391904.5.peg.568

25. isotetradecanoyl-lipoteichoic acid synthesis (n=24), linked, N-acetylglucosamine substituted (TECA5SI14), EC 2.7.8.-
   Isotetradecanoyllipoteichoic acid (n=24), linked, unsubstituted + 24 UDP-N-acetyl-alpha-D-glucosamine(2-) <-> 24 H+ + Isotetradecanoyllipoteichoic acid (n=24), linked, N-acetyl-D-glucosamine + 24 UDP  (cytosol)
   Genes: 391904.5.peg.568

26. isopentadecanoyl-lipoteichoic acid synthesis (n=24), linked, N-acetylglucosamine substituted (TECA5SI15), EC 2.7.8.-
   Isopentadecanoyllipoteichoic acid (n=24), linked, unsubstituted + 24 UDP-N-acetyl-alpha-D-glucosamine(2-) <-> 24 H+ + Isopentadecanoyllipoteichoic acid (n=24), linked, N-acetyl-D-glucosamine + 24 UDP  (cytosol)
   Genes: 391904.5.peg.568

27. isohexadecanoyl-lipoteichoic acid synthesis (n=24), linked, N-acetylglucosamine substituted (TECA5SI16), EC 2.7.8.-
   Isohexadecanoyllipoteichoic acid (n=24), linked, unsubstituted + 24 UDP-N-acetyl-alpha-D-glucosamine(2-) <-> 24 H+ + Isohexadecanoyllipoteichoic acid (n=24), linked, N-acetyl-D-glucosamine + 24 UDP  (cytosol)
   Genes: 391904.5.peg.568

28. isoheptadecanoyl-lipoteichoic acid synthesis (n=24), linked, N-acetylglucosamine substituted (TECA5SI17), EC 2.7.8.-
   Isoheptadecanoyllipoteichoic acid (n=24), linked, unsubstituted + 24 UDP-N-acetyl-alpha-D-glucosamine(2-) <-> 24 H+ + Isoheptadecanoyllipoteichoic acid (n=24), linked, N-acetyl-D-glucosamine + 24 UDP  (cytosol)
   Genes: 391904.5.peg.568

29. UDP-N-acetylenolpyruvoylglucosamine reductase (UAPGR), EC 1.1.1.158
   H+ + NADPH + UDP-N-acetyl-3-O-(1-carboxyvinyl)-D-glucosamine -> NADP+ + UDP-N-acetylmuramate  (cytosol)
   Genes: 391904.5.peg.2263

30. UDP-N-acetylmuramoyl-L-alanine synthetase (UAMAS), EC 6.3.2.8
   L-alanine + ATP + UDP-N-acetylmuramate -> ADP + H+ + phosphate + UDP-N-acetylmuramoyl-L-alanine  (cytosol)
   Genes: 391904.5.peg.858

31. UDP-N-acetylmuramoyl-L-alanyl-D-glutamate synthetase (UAMAGS), EC 6.3.2.9
   ATP + D-Glutamate + UDP-N-acetylmuramoyl-L-alanine -> ADP + H+ + phosphate + UDP-N-acetylmuramoyl-L-alanyl-D-glutamate  (cytosol)
   Genes: 391904.5.peg.855

32. UDP-N-acetylmuramoyl-L-alanyl-D-glutamyl-meso-2,6-diaminopimelate synthetase (UAAGDS), EC 6.3.2.13
   meso-2,6-Diaminoheptanedioate + ATP + UDP-N-acetylmuramoyl-L-alanyl-D-glutamate -> ADP + H+ + phosphate + UDP-N-acetylmuramoyl-L-alanyl-D-gamma-glutamyl-meso-2,6-diaminopimelate  (cytosol)
   Genes: 391904.5.peg.852

33. UDP-N-acetylmuramoyl-L-alanyl-D-glutamyl-meso-2,6-diaminopimeloyl-D-alanyl-D-alanine synthetase (UGMDDS), EC 6.3.2.15
   D-Alanyl-D-alanine + ATP + UDP-N-acetylmuramoyl-L-alanyl-D-gamma-glutamyl-meso-2,6-diaminopimelate -> ADP + H+ + phosphate + UDP-N-acetylmuramoyl-L-alanyl-D-glutamyl-meso-2,6-diaminopimeloyl-D-alanyl-D-alanine  (cytosol)
   Genes: 391904.5.peg.853